phosphatidylethanolamine biosynthesis II in Thalassiosira pseudonana
Subsystem of phaeogem Thalassiosira pseudonana, a genome-scale metabolic model of Thalassiosira pseudonana. It holds 3 reactions and 9 genes.

- ethanolamine + ATP => H+ + O-phosphoethanolamine + ADP in the cytosol. ATP:ethanolamine O-phosphotransferase, encoded by (THAPSDRAFT_1880) or (THAPSDRAFT_38514 and THAPSDRAFT_36139) or (THAPSDRAFT_262112) or (THAPSDRAFT_24155 and THAPSDRAFT_25639).
- H+ + O-phosphoethanolamine + CTP => CDP-ethanolamine + diphosphate in the cytosol. phospholid cytidylyltransferase, encoded by THAPSDRAFT_42946.
- a 1,2-diacyl-sn-glycerol + CDP-ethanolamine => H+ + a phosphatidylethanolamine + CMP in the cytosol. CDP-ethanolamine:1,2-diacyl-sn-glycerol ethanolaminephosphotransferase, encoded by (THAPS_6716) or (THAPSDRAFT_6504) or (THAPS_6716 and THAPSDRAFT_6504).

Genes: THAPSDRAFT_42946, THAPSDRAFT_1880, THAPSDRAFT_38514, THAPSDRAFT_36139, THAPSDRAFT_262112, THAPSDRAFT_24155, THAPSDRAFT_25639, THAPS_6716, THAPSDRAFT_6504